AGORA2 Escherichia coli O104 H4 str C236 11: Fructose and mannose metabolism
Organism: Escherichia coli O104 H4 str C236 11
33 reactions and 54 genes.

1. Alditol:NADP+ 1-oxidoreductase
   Glycitol + NADP+ ⇌ Aldose + H+ + NADPH  (cytosol)
   Genes: WP_001058807.1

2. Alditol:NAD+ 1-oxidoreductase
   Glycitol + NAD+ ⇌ Aldose + H+ + NADH  (cytosol)
   Genes: WP_001058807.1

3. alpha-D-Glucose:NADP+ 1-oxidoreductase
   NADP+ + D-glucitol ⇌ D-glucose + H+ + NADPH  (cytosol)
   Genes: WP_001058807.1

4. xylose isomerase, EC 5.3.1.5
   D-glucose ⇌ D-Fructose  (cytosol)
   Genes: (EUBG_RS03900 or WP_001149592.1) or (WP_000789986.1 or EUBG_RS01340)

5. D-Fructose 2-phosphate phosphatase
   beta-D-Fructose 2-phosphate + H2O ⇌ D-Fructose + H+ + phosphate  (cytosol)
   Genes: WP_001299673.1

6. Hexokinase (D-Fructose:ATP), EC 2.7.1.1, 2.7.1.4
   ATP + D-Fructose → ADP + D-Fructose 6-phosphate + H+  (cytosol)

7. ADP:D-fructose-6-phosphate 1-phosphotransferase
   ADP + D-Fructose 6-phosphate ⇌ AMP + D-Fructose 1,6-bisphosphate + H+  (cytosol)
   Genes: EUBG_RS24255 or WP_000350265.1 or WP_000160872.1 or WP_001300603.1 or EUBG_RS02685

8. mannitol-1-phosphate 5-dehydrogenase, EC 1.1.1.17
   D-Mannitol 1-phosphate + NAD+ ⇌ D-Fructose 6-phosphate + H+ + NADH  (cytosol)
   Genes: (WP_071525581.1 or WP_071589002.1 or WP_000645424.1 or EUBG_RS03725 or WP_071524575.1 or WP_071986759.1) or (WP_071524575.1 or WP_071986759.1 or WP_071525581.1 or WP_071589002.1 or WP_000645424.1 or EUBG_RS03725)

9. Mannose-6-Phosphate Isomerase, EC 5.3.1.8
   D-Mannose 6-phosphate ⇌ D-Fructose 6-phosphate  (cytosol)
   Genes: WP_001170701.1 or EUBG_RS11825 or EUBG_RS14665

10. sorbitol-6-phosphate dehydrogenase, EC 1.1.1.140
   NAD+ + D-Sorbitol 6-phosphate ⇌ D-Fructose 6-phosphate + H+ + NADH  (cytosol)
   Genes: EUBG_RS08715 or EUBG_RS08715

11. Ketohexokinase, EC 2.7.1.3
   ATP + D-Fructose → ADP + D-Fructose 1-phosphate + H+  (cytosol)
   Genes: EUBG_RS01585

12. D-Fructose 1-Phosphate D-Glyceraldehyde-3-Phosphate-Lyase, EC 4.1.2.13
   D-Fructose 1-phosphate ⇌ Dihydroxyacetone phosphate + D-Glyceraldehyde  (cytosol)
   Genes: EUBG_RS07560

13. L-fuculose 1-phosphate aldolase, EC 4.1.2.17
   L-Fuculose 1-phosphate ⇌ Dihydroxyacetone phosphate + (S)-lactaldehyde  (cytosol)
   Genes: EUBG_RS08200 or EUBG_RS06150

14. Rhamnulose-1-phosphate aldolase, EC 4.1.2.19
   L-Rhamnulose 1-phosphate ⇌ Dihydroxyacetone phosphate + (S)-lactaldehyde  (cytosol)
   Genes: WP_001179764.1 or EUBG_RS01950

15. Triokinase, EC 2.7.1.28
   ATP + D-Glyceraldehyde → ADP + Glyceraldehyde 3-phosphate + H+  (cytosol)
   Genes: WP_001299416.1 or WP_000706355.1 or EUBG_RS21135

16. alpha-D-mannosyl-3-phosphoglycerate phosphohydrolase
   2-(alpha-D-Mannosyl)-3-phosphoglycerate + H2O ⇌ H+ + 2(alpha-D-Mannosyl)-D-glycerate + phosphate  (cytosol)
   Genes: WP_000213425.1

17. ATP:erythritol 4-phosphotransferase
   ATP + Erythritol ⇌ ADP + D-Erythritol 4-phosphate  (cytosol)
   Genes: EUBG_RS01835 or WP_000136788.1

18. Fructose-2, 6-Bisphosphate 2-Phosphatase, EC 3.1.3.46
   beta-D-fructofuranose 2,6-bisphosphate(4-) + H2O → D-Fructose 6-phosphate + phosphate  (cytosol)
   Genes: EUBG_RS21295

19. L-fucose isomerase, EC 5.3.1.25
   L-fucose ⇌ L-fuculose  (cytosol)
   Genes: EUBG_RS08190 or WP_000724173.1

20. L-fuculokinase, EC 2.7.1.51
   ATP + L-fuculose → ADP + L-Fuculose 1-phosphate + H+  (cytosol)
   Genes: WP_000808376.1 or EUBG_RS08185

21. Fucokinase, EC 2.7.1.52
   ATP + L-fucose → ADP + L-Fucose 1-phosphate + H+  (cytosol)
   Genes: WP_000091263.1 or EUBG_RS11260

22. Hexokinase (D-Mannose:ATP), EC 2.7.1.1, 2.7.1.7
   ATP + D-Mannose → ADP + H+ + D-Mannose 6-phosphate  (cytosol)

23. Phosphomannomutase, EC 5.4.2.8
   D-Mannose 1-phosphate ⇌ D-Mannose 6-phosphate  (cytosol)
   Genes: EUBG_RS11830

24. Mannose-1-Phosphate Guanylyltransferase (GDP), EC 2.7.7.22
   GDP + H+ + D-Mannose 1-phosphate → GDP-alpha-D-mannose(2-) + phosphate  (cytosol)
   Genes: EUBG_RS11825 or EUBG_RS11825

25. GDP-D-Mannose Dehydratase, EC 4.2.1.47
   GDP-alpha-D-mannose(2-) → GDP-4-dehydro-6-deoxy-alpha-D-mannose(2-) + H2O  (cytosol)
   Genes: EUBG_RS11805 or WP_000048190.1

26. GDP-L-Fucose Synthase, EC 1.1.1.271
   GDP-4-dehydro-6-deoxy-alpha-D-mannose(2-) + H+ + NADPH → GDP-L-fucose(2-) + NADP+  (cytosol)
   Genes: EUBG_RS11810

27. Alpha-galactosidase (EC 3.2.1.22)
   H2O + mannotriose (beta-1,4) ⇌ D-Galactose + Melibiose  (cytosol)
   Genes: EUBG_RS00880

28. mannitol 1 phosphatase
   H2O + D-Mannitol 1-phosphate → D-Mannitol + phosphate  (cytosol)
   Genes: EUBG_RS18690

29. L-rhamnose isomerase, EC 5.3.1.14
   L-Rhamnose ⇌ L-Rhamnulose  (cytosol)
   Genes: (EUBG_RS01945 or WP_001325794.1) or (WP_001325794.1 or EUBG_RS01945)

30. rhamnulokinase, EC 2.7.1.5
   ATP + L-Rhamnulose → ADP + H+ + L-Rhamnulose 1-phosphate  (cytosol)
   Genes: WP_000144117.1 or EUBG_RS01940

31. salicylaldehyde:NAD+ oxidoreductase
   H2O + NAD+ + Salicylaldehyde ⇌ 2 H+ + NADH + Salicylic acid, o-Hydroxybenzoic acid  (cytosol)
   Genes: EUBG_RS04705 or WP_000799956.1 or WP_001289162.1

32. L-sorbose 1-phosphate reductase, EC 1.1.1.-
   NADPH + L-Sorbose 1-phosphate ⇌ NADP+ + D-Sorbitol 6-phosphate  (cytosol)
   Genes: WP_000853221.1

33. Xylitol:NADP+ oxidoreductase, EC 1.1.1.179
   NADP+ + xylitol ⇌ H+ + NADPH + aldehydo-D-xylose  (cytosol)
   Genes: WP_001058807.1

Genes: EUBG_RS24255, WP_000350265.1, WP_000160872.1, WP_001300603.1, EUBG_RS02685, WP_001058807.1, WP_000213425.1, WP_001299673.1, EUBG_RS01835, WP_000136788.1, EUBG_RS07560, EUBG_RS21295, EUBG_RS08190, WP_000724173.1, WP_000808376.1, EUBG_RS08185, EUBG_RS08200, EUBG_RS06150, WP_000091263.1, EUBG_RS11260, EUBG_RS11810, EUBG_RS11805, WP_000048190.1, EUBG_RS01585, WP_071525581.1, WP_071589002.1, WP_000645424.1, EUBG_RS03725, WP_071524575.1, WP_071986759.1, EUBG_RS11825, WP_001170701.1, EUBG_RS14665, EUBG_RS00880, EUBG_RS18690, EUBG_RS11830, EUBG_RS01945, WP_001325794.1, WP_000144117.1, EUBG_RS01940, WP_001179764.1, EUBG_RS01950, EUBG_RS08715, EUBG_RS04705, WP_000799956.1, WP_001289162.1, WP_000853221.1, WP_001299416.1, WP_000706355.1, EUBG_RS21135, EUBG_RS03900, WP_001149592.1, WP_000789986.1, EUBG_RS01340